One subsystem of KBase model GCF_001578205.1, a genome-scale metabolic model of Bacillus pumilus: 13 reactions and 13 genes.
The model file names no subsystems; reactions are grouped by the subsystem or pathway that their identifiers have in BiGG, VMH, KEGG or MetaCyc, so a group may be only a fragment of its pathway.

- ATP + D-Ribulose <-> ADP + H+ + D-Ribulose5-phosphate in the cytosol. ATP:D-ribulose 5-phosphotransferase (EC 2.7.1.16, 2.7.1.47), encoded by UP12_RS11750.
- Xylose <-> D-Lyxulose in the cytosol. D-xylose aldose-ketose-isomerase (EC 5.3.1.5), encoded by UP12_RS09355.
- ATP + D-Lyxulose <-> ADP + H+ + D-Xylulose5-phosphate in the cytosol. ATP:D-xylulose 5-phosphotransferase (EC 2.7.1.17), encoded by UP12_RS09350.
- L-ribulose-5-phosphate <-> D-Xylulose5-phosphate in the cytosol. L-ribulose-5-phosphate 4-epimerase (EC 5.1.3.4), encoded by UP12_RS11745.
- UTP + Glucose-1-phosphate <-> PPi + UDP-glucose in the cytosol. UTP:alpha-D-glucose-1-phosphate uridylyltransferase (EC 2.7.7.9), encoded by UP12_RS16685.
- D-Galacturonate <-> D-Tagaturonate in the cytosol. D-Galacturonate aldose-ketose-isomerase (EC 5.3.1.12), encoded by UP12_RS15595.
- NAD + D-Altronate <-> NADH + H+ + D-Tagaturonate in the cytosol. D-Altronate:NAD+ 3-oxidoreductase (EC 1.1.1.58), encoded by UP12_RS15585.
- D-Altronate -> H2O + 2-keto-3-deoxygluconate in the cytosol. D-altronate hydro-lyase (2-dehydro-3-deoxy-D-gluconate-forming) (EC 4.2.1.7), encoded by UP12_RS15580.
- NADP + L-Lyxitol <-> NADPH + H+ + L-Arabinose in the cytosol. L-Arabitol:NADP+ 1-oxidoreductase (EC 1.1.1.21), encoded by UP12_RS01350 and UP12_RS15665 and UP12_RS13620.
- L-Arabinose <-> L-Ribulose in the cytosol. L-Arabinose aldose-ketose-isomerase (EC 5.3.1.4), encoded by UP12_RS11740.
- ATP + L-Ribulose <-> ADP + H+ + L-ribulose-5-phosphate in the cytosol. ATP:L-ribulose 5-phosphotransferase (EC 2.7.1.16), encoded by UP12_RS11750.
- D-Mannonate -> H2O + 2-keto-3-deoxygluconate in the cytosol. D-mannonate hydro-lyase (EC 4.2.1.8), encoded by UP12_RS18145.
- Glucuronate <-> D-Fructuronate in the cytosol. D-glucuronate aldose-ketose-isomerase (EC 5.3.1.12), encoded by UP12_RS15595.

Subsystem: Pentose and glucuronate interconversions